Drug metabolism - cytochrome P450 in Limosilactobacillus reuteri
Subsystem of Lactobacillus reuteri strain TMW1.112 (Tjmoutinho/Lactobacillus), a genome-scale metabolic model of Limosilactobacillus reuteri. It holds 3 reactions and 4 genes.
The model file names no subsystems; reactions are grouped by the subsystem or pathway that their identifiers have in BiGG, VMH, KEGG or MetaCyc, so a group may be only a fragment of its pathway.

1. 4-hydroxy-5-phenyltetrahydro-1,3-oxazin-2-one:NAD+ oxidoreductase (rxn11838_c), EC 1.1.1.1
   NAD + 4-Hydroxy-5-phenyltetrahydro-1,3-oxazin-2-one ⇌ NADH + H+ + 5-Phenyl-1,3-oxazinane-2,4-dione  (cytosol)
   Genes: 1598__SBML_DOT\SBML_DOT__peg_._1516 or 1598__SBML_DOT\SBML_DOT__peg_._1557 or 1598__SBML_DOT\SBML_DOT__peg_._1649 or 1598__SBML_DOT\SBML_DOT__peg_._293

2. alcophosphamide:NAD+ oxidoreductase (rxn11809_c), EC 1.1.1.1
   NADH + H+ + Aldophosphamide ⇌ NAD + Alcophosphamide  (cytosol)
   Genes: 1598__SBML_DOT\SBML_DOT__peg_._1516 or 1598__SBML_DOT\SBML_DOT__peg_._1557 or 1598__SBML_DOT\SBML_DOT__peg_._1649 or 1598__SBML_DOT\SBML_DOT__peg_._293

3. 2-phenyl-1,3-propanediol monocarbamate:NAD+ oxidoreductase (rxn11834_c), EC 1.1.1.1
   NAD + 2-Phenyl-1,3-propanediol monocarbamate ⇌ NADH + H+ + 3-Carbamoyl-2-phenylpropionaldehyde  (cytosol)
   Genes: 1598__SBML_DOT\SBML_DOT__peg_._1516 or 1598__SBML_DOT\SBML_DOT__peg_._1557 or 1598__SBML_DOT\SBML_DOT__peg_._1649 or 1598__SBML_DOT\SBML_DOT__peg_._293